A KEGG organism pathway
Organism: Mycoplasmopsis pullorum (Prokaryotes > Bacteria > Mycoplasmatota > Mycoplasmopsis)
Projected from a reference pathway through KEGG orthologs, so not all of it need apply to this organism.
Only part of this genome's gene assignments is listed here.

Reactions:
Uridine <=> Uracil. Uridine + Orthophosphate <=> Uracil + alpha-D-Ribose 1-phosphate (R01876, EC 2.4.2.2). Catalysed by pyrimidine-nucleoside phosphorylase: deoA (BLA55_01035).
Cytidine <=> Cytosine. Cytidine + Orthophosphate <=> Cytosine + alpha-D-Ribose 1-phosphate (R02296, EC 2.4.2.2). Catalysed by pyrimidine-nucleoside phosphorylase: deoA.
Thymidine <=> Thymine. Thymidine + Orthophosphate <=> Thymine + 2-Deoxy-D-ribose 1-phosphate (R01570, EC 2.4.2.2). Catalysed by pyrimidine-nucleoside phosphorylase: deoA.

Name of this pathway: Nucleotide metabolism - Mycoplasmopsis pullorum
KEGG pathway mpul01232
Class: Pathway map
